# De Novo Triacylglycerol Biosynthesis TG(8:0/i-17:0/i-17:0) (SMP0037684, PW038587)

Organism: Homo sapiens
Category: Metabolite Pathway / Metabolic

## Summary
A triglyceride (TG, triacylglycerol, TAG, or triacylglyceride) is an ester derived from glycerol and three fatty acids. Triglycerides are the main constituents of body fat in humans and other animals, as well as vegetable fat. They are also present in the blood to enable the bidirectional transference of adipose fat and blood glucose from the liver, and are a major component of human skin oils. (Wikipedia) De novo biosynthesis of triglycerides is also known as the phosphatidic acid pathway, and it is mainly associated with the liver and adipose tissue. All membrane-localized enzymes are coloured dark green in the image. First, dihydroxyacetone phosphate (or glycerone phosphate) from glycolysis is used by the cytosolic enzyme glycerol-3-phosphate dehydrogenase [NAD(+)] to synthesize sn-glycerol 3-phosphate. Second, the mitochondrial outer membrane enzyme glycerol-3-phosphate acyltransferase esterifies an acyl-group to the sn-1 position of sn-glycerol 3-phosphate to form 1-acyl-sn-glycerol 3-phosphate (lysophosphatidic acid or LPA). The next three steps are localized to the endoplasmic reticulum membrane. The enzyme 1-acyl-sn-glycerol-3-phosphate acyltransferase converts LPA into phosphatidic acid (1,2-diacyl-sn-glycerol 3-phosphate) by esterifying an acyl-group to the sn-2 position of the glycerol backbone. Next, magnesium-dependent phosphatidate phosphatase catalyzes the conversion of phosphatidic acid into diacylglycerol. Last, the enzyme diacylglycerol O-acyltransferase synthesizes triacylglycerol from diacylglycerol and a fatty acyl-CoA.

## Proteins
Glycerol-3-phosphate acyltransferase 1, mitochondrial (GPAM, Q9HCL2); Glycerol-3-phosphate dehydrogenase [NAD(+)], cytoplasmic (GPD1, P21695); 1-acyl-sn-glycerol-3-phosphate acyltransferase alpha (AGPAT1, Q99943); Diacylglycerol O-acyltransferase 1 (DGAT1, O75907); Phosphatidate phosphatase LPIN1 (LPIN1, Q14693)

## Metabolites
Coenzyme A; DG(8:0/i-17:0/0:0); Dihydroxyacetone phosphate; Glycerol 3-phosphate; Hydrogen Ion; Isoheptadecanoyl-CoA; LPA(8:0/0:0); NAD; NADH; Octanoyl-CoA; PA(8:0/i-17:0); Phosphate; TG(8:0/i-17:0/i-17:0); Water

## Reactions and transport
1. NADH + Dihydroxyacetone phosphate + Hydrogen Ion => NAD + Glycerol 3-phosphate; catalysed by Glycerol-3-phosphate dehydrogenase [NAD(+)], cytoplasmic (GPD1)
2. Octanoyl-CoA + Glycerol 3-phosphate => Coenzyme A + LPA(8:0/0:0); catalysed by Glycerol-3-phosphate acyltransferase 1, mitochondrial (GPAM)
3. LPA(8:0/0:0) + Isoheptadecanoyl-CoA => Coenzyme A + PA(8:0/i-17:0); catalysed by 1-acyl-sn-glycerol-3-phosphate acyltransferase alpha (AGPAT1)
4. Water + PA(8:0/i-17:0) => DG(8:0/i-17:0/0:0) + Phosphate; catalysed by Phosphatidate phosphatase LPIN1 (LPIN1)
5. DG(8:0/i-17:0/0:0) + Isoheptadecanoyl-CoA => Coenzyme A + TG(8:0/i-17:0/i-17:0); catalysed by Diacylglycerol O-acyltransferase 1 (DGAT1)

## Linked pathways
Glycolysis via Dihydroxyacetone phosphate

## References
PMID 18238778, PMID 21873652, PMID 16214399, PMID 8944226, PMID 24549054, PMID 7772607, PMID 14702039, PMID 17974005